Pathway: Riboflavin metabolism - Mycobacterium sp. JLS
KEGG pathway mjl00740
Organism: Mycobacterium sp. JLS (Prokaryotes > Bacteria > Actinomycetota > Mycobacterium)
The steps and any description are KEGG's general ones. This genome's genes are matched to them by orthology.
Class: Metabolism > Metabolism of cofactors and vitamins

## Riboflavin biosynthesis, plants and bacteria, GTP => riboflavin/FMN/FAD (module M00125, partly present)
Step 1: GTP => 2,5-Diamino-6-(5-phospho-D-ribosylamino)pyrimidin-4(3H)-one. GTP + 4 H2O <=> Formate + 2,5-Diamino-6-(5-phospho-D-ribosylamino)pyrimidin-4(3H)-one + 2 Orthophosphate (R00425, EC 3.5.4.25). Catalysed by 3,4-dihydroxy 2-butanone 4-phosphate synthase / GTP cyclohydrolase II: Mjls_2431.
Step 2: 2,5-Diamino-6-(5-phospho-D-ribosylamino)pyrimidin-4(3H)-one => 5-Amino-6-(5'-phosphoribosylamino)uracil. 2,5-Diamino-6-(5-phospho-D-ribosylamino)pyrimidin-4(3H)-one + H2O <=> 5-Amino-6-(5'-phosphoribosylamino)uracil + Ammonia (R03459, EC 3.5.4.26). Catalysed by diaminohydroxyphosphoribosylaminopyrimidine deaminase / 5-amino-6-(5-phosphoribosylamino)uracil reductase: Mjls_2427.
Step 3: 5-Amino-6-(5'-phosphoribosylamino)uracil => 5-Amino-6-(5'-phospho-D-ribitylamino)uracil. 5-Amino-6-(5'-phospho-D-ribitylamino)uracil + NADP+ <=> 5-Amino-6-(5'-phosphoribosylamino)uracil + NADPH + H+ (R03458, EC 1.1.1.193). Catalysed by diaminohydroxyphosphoribosylaminopyrimidine deaminase / 5-amino-6-(5-phosphoribosylamino)uracil reductase: Mjls_2427.
Step 4: 5-Amino-6-(5'-phospho-D-ribitylamino)uracil => 5-Amino-6-(1-D-ribitylamino)uracil. Reaction R07280. No gene is listed for this step.
Step 5: New starting compound: D-Ribulose 5-phosphate => L-3,4-Dihydroxybutan-2-one 4-phosphate. D-Ribulose 5-phosphate <=> L-3,4-Dihydroxybutan-2-one 4-phosphate + Formate (R07281, EC 4.1.99.12). Catalysed by 3,4-dihydroxy 2-butanone 4-phosphate synthase / GTP cyclohydrolase II: Mjls_2431.
Step 6: 5-Amino-6-(1-D-ribitylamino)uracil + L-3,4-Dihydroxybutan-2-one 4-phosphate => 6,7-Dimethyl-8-(D-ribityl)lumazine. 5-Amino-6-(1-D-ribitylamino)uracil + L-3,4-Dihydroxybutan-2-one 4-phosphate <=> 6,7-Dimethyl-8-(D-ribityl)lumazine + 2 H2O + Orthophosphate (R04457, EC 2.5.1.78). Catalysed by 6,7-dimethyl-8-ribityllumazine synthase: Mjls_2432.
Step 7: 6,7-Dimethyl-8-(D-ribityl)lumazine => Riboflavin. 2 6,7-Dimethyl-8-(D-ribityl)lumazine <=> Riboflavin + 5-Amino-6-(1-D-ribitylamino)uracil (R00066, EC 2.5.1.9). Catalysed by riboflavin synthase: Mjls_2430.
Step 8: Riboflavin => FMN. ATP + Riboflavin <=> ADP + FMN (R00549, EC 2.7.1.26). Catalysed by riboflavin kinase / FMN adenylyltransferase: Mjls_2081.
Step 9: FMN => FAD. ATP + FMN <=> Diphosphate + FAD (R00161, EC 2.7.7.2). Catalysed by riboflavin kinase / FMN adenylyltransferase: Mjls_2081.

## Further reactions
  Reduced FMN => Dimethylbenzimidazole. Reduced FMN + Oxygen <=> Dimethylbenzimidazole + D-Erythrose 4-phosphate + H2O (R09083, EC 1.13.11.79). Catalysed by 5,6-dimethylbenzimidazole synthase: Mjls_5106.
  FMN => Reduced FMN. Reduced FMN + NADP+ <=> FMN + NADPH + H+ (R05706, EC 1.5.1.38). Catalysed by FMN reductase: Mjls_5267, Mjls_3784.
